Mycolic acid biosynthesis - Staphylococcus aureus subsp. aureus JH9 (MRSA/VISA)
KEGG pathway saj00074
Organism: Staphylococcus aureus subsp. aureus JH9 (MRSA/VISA) (Prokaryotes > Bacteria > Bacilli > Staphylococcus)
Derived from the reference map by orthology, which does not show that the pathway is active here.
Class: Metabolism > Lipid metabolism

[Reactions]
- Malonyl-CoA + Acyl-carrier protein => Malonyl-[acyl-carrier protein]. Malonyl-CoA + Acyl-carrier protein <=> CoA + Malonyl-[acyl-carrier protein] (R01626, EC 2.3.1.39). Catalysed by [acyl-carrier-protein] S-malonyltransferase: SaurJH9_1289.
- Apo-[acyl-carrier protein] => Acyl-carrier protein. CoA + Apo-[acyl-carrier protein] <=> Adenosine 3',5'-bisphosphate + Acyl-carrier protein (R01625, EC 2.7.8.7). Catalysed by holo-[acyl-carrier protein] synthase: SaurJH9_2108.

[Other genes on the map]
- SaurJH9_1291: acyl carrier protein [K02078]
